One subsystem of EMBL GEMs Pseudoxanthomonas suwonensis J47, a genome-scale metabolic model of Pseudoxanthomonas suwonensis J47: 66 reactions and 56 genes.
The model file names no subsystems; reactions are grouped by the subsystem or pathway that their identifiers have in BiGG, VMH, KEGG or MetaCyc, so a group may be only a fragment of its pathway.

- H+ + NADH + 2-Dehydro-D-gluconate → D-Gluconate + NAD+ in the cytosol. 2-dehydro-D-gluconate reductase (NADH), encoded by WP_028919607.1.
- ATP + D-Gluconate → 6-Phospho-D-gluconate + ADP + H+ in the cytosol. Gluconokinase (EC 2.7.1.12), encoded by WP_037061205.1.
- H+ + NADPH + 2-Dehydro-D-gluconate → D-Gluconate + NADP+ in the cytosol. 2-dehydro-D-gluconate reductase (NADPH) (EC 1.1.1.215), encoded by WP_028919607.1.
- D-Ribulose 5-phosphate ⇌ D-Arabinose 5-phosphate in the cytosol. Arabinose-5-phosphate isomerase (EC 5.3.1.13), encoded by WP_028918583.1.
- N-acetylmuramate 6-phosphate + H2O → N-Acetyl-D-glucosamine 6-phosphate + D-Lactate in the cytosol. N-acetylmuramate 6-phosphate hydrolase (EC 4.2.1.126), no gene assigned.
- N-Acetyl-D-glucosamine 6-phosphate + H2O → Acetate + D-Glucosamine 6-phosphate in the cytosol. N-acetylglucosamine-6-phosphate deacetylase (EC 3.5.1.25), encoded by WP_028928289.1.
- Methanol + NAD+ ⇌ Formaldehyde + H+ + NADH in the cytosol. Alcohol dehydrogenase (methanol) (EC 1.1.1.244), no gene assigned.
- D-Glyceraldehyde + H+ + NADH ⇌ Glycerol + NAD+ in the cytosol. Alcohol dehydrogenase (glycerol) (EC 1.1.1.72), encoded by WP_028919292.1.
- Acetaldehyde + H2O + NAD+ → Acetate + 2 H+ + NADH in the cytosol. Aldehyde dehydrogenase (acetaldehyde, NAD) (EC 1.2.1.5), encoded by WP_028918989.1 or WP_051414083.1.
- D Arabinose ⇌ D-Ribulose in the cytosol. L-fucose isomerase (EC 5.3.1.3), encoded by WP_028918540.1.
- H2O + Cyclic diguanosine monophosphate → H+ + 5-Phosphoguanylyl(3->5)guanosine in the cytosol. 3,5-cyclic-nucleotide phosphodiesterase, encoded by WP_028918646.1 or WP_028918953.1 or WP_051414120.1 or WP_051414407.1 or WP_051414560.1 or WP_081721035.1.
- Cytidine + H2O → Cytosine + D-Ribose in the cytosol. Cytidine hydrolase (EC 3.2.2.8), encoded by WP_028919872.1.
- ATP + D-Ribose → ADP + H+ + Alpha-D-Ribose 5-phosphate in the cytosol. Ribokinase (EC 2.7.1.15), encoded by WP_028919225.1.
- Alpha-D-Ribose 1-phosphate ⇌ Alpha-D-Ribose 5-phosphate in the cytosol. Phosphopentomutase (EC 5.4.2, 5.4.2.2, 5.4.2.7), encoded by WP_024868626.1.
- D-tartrate → H2O + Oxaloacetate in the cytosol. D(-)-tartrate dehydratase (EC 4.2.1.81), encoded by WP_028919439.1.
- H2O + Oxaloacetate + Propanoyl-CoA → 2-Methylcitrate + CoA + H+ in the cytosol. 2-methylcitrate synthase (EC 2.3.3.5), encoded by WP_028928098.1.
- 2-Methylcitrate → Cis-2-Methylaconitate + H2O in the cytosol. 2-methylcitrate dehydratase (EC 4.2.1.79), no gene assigned.
- Cis-2-Methylaconitate + H2O ⇌ Methylisocitrate in the cytosol. 2-methylisocitrate dehydratase (EC 4.2.1.99), encoded by WP_028918802.1 or WP_028918828.1 or WP_028918830.1.
- Methylisocitrate ⇌ Pyruvate + Succinate in the cytosol. Methylisocitrate lyase (EC 4.1.3.30), encoded by WP_024869422.1.
- 2-Dehydro-3-deoxy-D-galactonate 6-phosphate ⇌ Glyceraldehyde 3-phosphate + Pyruvate in the cytosol. 2-dehydro-3-deoxy-6-phosphogalactonate aldolase (EC 4.1.2.55), no gene assigned.
- Propanoyl-CoA + Succinate → Propionate (n-C3:0) + Succinyl-CoA in the cytosol. Propanoyl-CoA: succinate CoA-transferase (EC 2.8.3.1), encoded by WP_028920078.1.
- ATP + CoA + Propionate (n-C3:0) → ADP + Phosphate + Propanoyl-CoA in the cytosol. Acetate-CoA ligase (ADP-forming) (EC 6.2.1.13), encoded by WP_028919955.1 or WP_028920744.1.
- Glycerol 3-phosphate + NADP+ ⇌ Dihydroxyacetone phosphate + H+ + NADPH in the cytosol. Glycerol-3-phosphate dehydrogenase (NADP) (EC 1.1.1.94), encoded by WP_028919523.1.
- Dihydroxyacetone phosphate + H2O → Dihydroxyacetone + Phosphate in the cytosol. Alkaline phosphatase (EC 3.1.3.2), encoded by WP_037060304.1.
- Dihydroxyacetone + Phosphoenolpyruvate → Dihydroxyacetone phosphate + Pyruvate in the cytosol. Dihydroxyacetone phosphotransferase (EC 2.7.1.121), no gene assigned.
- D-Galactonate → 2-Dehydro-3-deoxy-D-galactonate + H2O in the cytosol. Galactonate dehydratase (EC 4.2.1.6), encoded by WP_028918796.1.
- 2-Dehydro-3-deoxy-D-galactonate + ATP → 2-Dehydro-3-deoxy-D-galactonate 6-phosphate + ADP + H+ in the cytosol. 2-dehydro-3-deoxygalactonokinase (EC 2.7.1.58), encoded by WP_028918558.1.
- Beta D-Galactose → D-Galactose in the periplasm. Aldose-1-epimerase (EC 5.1.3.3), encoded by WP_028920704.1 or WP_081720893.1.
- H2O + Melibiose → D-Galactose + D-Glucose in the cytosol. A-galactosidase (melibiose) (EC 3.2.1.22), encoded by WP_028918566.1 or WP_028920092.1.
- ATP + D-Galactose ⇌ ADP + Alpha-D-Galactose 1-phosphate + H+ in the cytosol. Galactokinase (EC 2.7.1.6), encoded by WP_028919450.1.
- D-Glucose ⇌ D-Fructose in the cytosol. Xylose isomerase (EC 5.3.1.5), encoded by WP_028918800.1.
- ATP + D-Fructose → ADP + D-Fructose 6-phosphate + H+ in the cytosol. Hexokinase (D-fructose:ATP) (EC 2.7.1.4), encoded by WP_028920037.1.
- D-Mannose 6-phosphate ⇌ D-Fructose 6-phosphate in the cytosol. Mannose-6-phosphate isomerase (EC 5.3.1.8), encoded by WP_028919231.1.
- D-Glucuronate ⇌ D-Fructuronate in the cytosol. Glucuronate isomerase (D-glucuronate) (EC 5.3.1.12), encoded by WP_028916822.1.
- D-Mannonate + NAD+ ⇌ D-Fructuronate + H+ + NADH in the cytosol. Mannonate oxidoreductase (EC 1.1.1.57), encoded by WP_028918793.1.
- D-Galacturonate ⇌ D-Tagaturonate in the cytosol. Glucuronate isomerase (D-galacturonate) (EC 5.3.1.12), encoded by WP_028916822.1.
- H+ + Hydroxypyruvate + NADH → (R)-Glycerate + NAD+ in the cytosol. Hydroxypyruvate reductase (NADH) (EC 1.1.1.81), encoded by WP_028919607.1.
- H+ + Hydroxypyruvate + NADPH → (R)-Glycerate + NADP+ in the cytosol. Hydroxypyruvate reductase (NADPH) (EC 1.1.1.81), encoded by WP_028919607.1.
- Myo-Inositol + NADP+ ⇌ H+ + NADPH + 2-Inosose in the cytosol. Ketoinositol reductase, encoded by WP_028919144.1.
- H2O + Lactose → D-Galactose + D-Glucose in the cytosol. B-galactosidase (EC 3.2.1.23), encoded by WP_028920326.1 or WP_081721060.1.
- H2O + Lactose → D-Galactose + D-Glucose in the periplasm. B-galactosidase (EC 3.2.1.23), encoded by WP_028920326.1.
- H2O + L-Lactaldehyde + NAD+ → 2 H+ + L-Lactate + NADH in the cytosol. Lactaldehyde dehydrogenase (EC 1.2.1.22), encoded by WP_028919292.1.
- H+ + L-Lactaldehyde + NADH ⇌ (S)-Propane-1,2-diol + NAD+ in the cytosol. Lacaldehyde reductase (S-propane-1,2-diol forming) (EC 1.1.1.77), no gene assigned.
- H2O + Maltoheptaose → D-Glucose + Maltohexaose in the cytosol. Maltodextrin glucosidase (maltoheptaose) (EC 3.2.1.20), encoded by WP_028918566.1 or WP_028918619.1.
- H2O + Maltohexaose → D-Glucose + Maltopentaose in the cytosol. Maltodextrin glucosidase (maltohexaose) (EC 3.2.1.20), encoded by WP_028918566.1 or WP_028918619.1.
- H2O + Maltopentaose → D-Glucose + Maltotetraose in the cytosol. Maltodextrin glucosidase (maltopentaose) (EC 3.2.1.74), encoded by WP_028918566.1 or WP_028918619.1.
- H2O + Maltotetraose → D-Glucose + Maltotriose in the cytosol. Maltodextrin glucosidase (maltotetraose), encoded by WP_028918566.1 or WP_028918619.1.
- H2O + Maltotriose → D-Glucose + Maltose in the cytosol. Maltodextrin glucosidase (maltotriose) (EC 3.2.1.20), encoded by WP_028918566.1 or WP_028918619.1.
- D-Mannonate → 2-Dehydro-3-deoxy-D-gluconate + H2O in the cytosol. D-mannonate hydrolyase (EC 4.2.1.8), no gene assigned.
- 2-Dehydro-3-deoxy-D-gluconate + ATP → 2-Dehydro-3-deoxy-D-gluconate 6-phosphate + ADP + H+ in the cytosol. 2-dehydro-3-deoxygluconokinase (EC 2.7.1.45), encoded by WP_028919358.1.
- D-Glucose 1-phosphate ⇌ D-Glucose 6-phosphate in the cytosol. Phosphoglucomutase (EC 5.4.2.5), encoded by WP_024868626.1 or WP_028920137.1.
- D-Glucose 6-phosphate + UDPglucose → H+ + Alpha,alpha'-Trehalose 6-phosphate + UDP in the cytosol. Alpha,alpha-trehalose-phosphate synthase (UDP-forming) (EC 2.4.1.15), encoded by WP_028919176.1.
- H2O + Alpha,alpha'-Trehalose 6-phosphate → Phosphate + Trehalose in the cytosol. Trehalose-phosphatase (EC 3.1.3.12), encoded by WP_028919174.1 or WP_028919176.1.
- H2O + Trehalose → 2 D-Glucose in the cytosol. Alpha,alpha-trehalase (EC 3.2.1.28), encoded by WP_028919784.1.
- D-Mannose 1-phosphate ⇌ D-Mannose 6-phosphate in the cytosol. Phosphomannomutase (EC 5.4.2.8), encoded by WP_024868626.1 or WP_028919563.1.
- H2O + Sucrose → D-Fructose + D-Glucose in the cytosol. Sucrose hydrolyzing enzyme (EC 3.2.1.48), encoded by WP_028918619.1.
- H2O + Trehalose → 2 D-Glucose in the periplasm. Alpha,alpha-trehalase (periplasm) (EC 3.2.1.28), encoded by WP_028919784.1.
- UDPglucose ⇌ UDPgalactose in the cytosol. UDPglucose 4-epimerase (EC 5.1.3.2), encoded by WP_028920013.1 or WP_081720911.1.
- H2O + Uridine → D-Ribose + Uracil in the cytosol. Uridine hydrolase (EC 3.2.2.3), encoded by WP_028919872.1.
- (S)-3-Methyl-2-oxopentanoate + CoA + Ferredoxin (oxidized form 4:2) ⇌ CO2 + H+ + 2-Methylbutanoyl-CoA + Ferredoxin (reduced form 4:2) in the cytosol. 3-methyl-2-oxopentanoate dehydrogenase (ferredoxin), no gene assigned.
- D-Xylose ⇌ D-Xylulose in the cytosol. Xylose isomerase (EC 5.3.1.5), encoded by WP_028918800.1.
- ATP + D-Xylulose → ADP + H+ + D-Xylulose 5-phosphate in the cytosol. Xylulokinase (EC 2.7.1.17), encoded by WP_028918801.1.
- Gamma-glutamyl-gamma-butyraldehyde + H2O + NADP+ ⇌ Gamma-glutamyl-gamma aminobutyric acid + 2 H+ + NADPH in the cytosol. Gamma-glutamyl-gamma aminobutyric acid dehydrogenase (EC 1.2.1.-), no gene assigned.
- Gamma-glutamyl-gamma aminobutyric acid + H2O → 4-Aminobutanoate + L-Glutamate in the cytosol. Gamma-glutamyl-gamma-aminobutyric acid hydrolase (EC 3.5.1.94), encoded by WP_028919689.1.
- ATP + L-Glutamate + Putrescine → ADP + Gamma-glutamyl-putrescine + H+ + Phosphate in the cytosol. Gamma glutamyl putrescine synthase (EC 6.3.1.11), encoded by WP_028928222.1.
- Gamma-glutamyl-putrescine + H2O + O2 → Gamma-glutamyl-gamma-butyraldehyde + Hydrogen peroxide + Ammonium in the cytosol. Gamma glutamyl putrescine oxidase, encoded by WP_028928221.1.

Genes: WP_028919607.1, WP_028918583.1, WP_028919955.1, WP_028920744.1, WP_028928289.1, WP_028919292.1, WP_028918989.1, WP_051414083.1, WP_037060304.1, WP_028918540.1, WP_028918646.1, WP_028918953.1, WP_051414120.1, WP_051414407.1, WP_051414560.1, WP_081721035.1, WP_028919872.1, WP_028918558.1, WP_028919358.1, WP_028919439.1, WP_028919523.1, WP_028918796.1, WP_028919450.1, WP_028920704.1, WP_081720893.1, WP_028918566.1, WP_028920092.1, WP_028919689.1, WP_028928221.1, WP_028928222.1, WP_037061205.1, WP_028916822.1, WP_028920037.1, WP_028919144.1, WP_028920326.1, WP_081721060.1, WP_028919231.1, WP_028918793.1, WP_024869422.1, WP_028928098.1, WP_028918802.1, WP_028918828.1, WP_028918830.1, WP_028918619.1, WP_024868626.1, WP_028920137.1, WP_028919563.1, WP_028920078.1, WP_028919225.1, WP_028919174.1, WP_028919176.1, WP_028919784.1, WP_028920013.1, WP_081720911.1, WP_028918800.1, WP_028918801.1

Subsystem: Alternate Carbon Metabolism